Xylan Metabolism in an organism or community that the file does not name
Subsystem of SRR9206484.asm1 (Gibbons-Lab/2021_microbiome_course_data), a genome-scale metabolic model of an organism or community that the file does not name. It holds 5 reactions and 3 genes.
The model file names no subsystems; reactions are grouped by the subsystem or pathway that their identifiers have in BiGG, VMH, KEGG or MetaCyc, so a group may be only a fragment of its pathway.

reaction | equation | compartment | EC | gene rule | PMID
GLCURS1: Alpha-glucuronidase, de-branching xylan | H2O + Xylan (4 backbone units, 1 glcur side chain) ⇌ D-Glucuronate + Xylotetraose | cytosol | - | k141_150_26 | -
XYLOS1: Exo-xylosidase | 3 H2O + Xylotetraose ⇌ 4 D-Xylose | cytosol | - | k141_68_76 | -
XYLOS2: Exo-xylosidase | 2 H2O + Xylotriose ⇌ 3 D-Xylose | cytosol | - | k141_68_76 | -
XYLOS3: Exo-xylosidase | H2O + Xylobiose ⇌ 2 D-Xylose | cytosol | - | k141_68_76 | -
XYLe: Xylanase (endo-acting) (extracellular) | H2O + Xylan (8 backbone units, 2 glcur side chain) → 2 Xylan (4 backbone units, 1 glcur side chain) | extracellular space | - | k141_150_28 | -

Genes: k141_150_26, k141_68_76, k141_150_28